Threonine and Lysine Metabolism in an organism or community that the file does not name
Subsystem of SRR9222265.asm1 (Gibbons-Lab/2021_microbiome_course_data), a genome-scale metabolic model of an organism or community that the file does not name. It holds 17 reactions and 26 genes.
The model file names no subsystems; reactions are grouped by the subsystem or pathway that their identifiers have in BiGG, VMH, KEGG or MetaCyc, so a group may be only a fragment of its pathway.

- Aminoacetone + H+ + NADH ⇌ 1-Aminopropan-2-ol + NAD+ in the cytosol. Aminopropanol dehydrogenase reversible (EC 1.1.1.75, 2.3.1.37), no gene assigned. Rhea 16517, 16518; KEGG R03759; MetaNetX MNXR95894.
- L-Aspartate + ATP ⇌ 4-Phospho-L-aspartate + ADP in the cytosol. Aspartate kinase (EC 2.7.2.4), encoded by k141_128_21 or k141_141_47 or k141_98_11. Rhea 23776, 23777; KEGG R00480; MetaNetX MNXR96085.
- L-Aspartate 4-semialdehyde + NADP+ + Phosphate ⇌ 4-Phospho-L-aspartate + H+ + NADPH in the cytosol. Aspartate-semialdehyde dehydrogenase (EC 1.2.1.11), encoded by k141_221_40. Rhea 24284, 24285; KEGG R02291; MetaNetX MNXR96039.
- L-Allo-threonine + NADP+ ⇌ L-2-Amino-3-oxobutanoate + H+ + NADPH in the cytosol. L-allo-threonine dehydrogenase (EC 1.1.1.381), encoded by k141_67_11. Rhea 30055, 30056; KEGG R10851; MetaNetX MNXR96121.
- L-Homoserine + NADP+ ⇌ L-Aspartate 4-semialdehyde + H+ + NADPH in the cytosol. Homoserine dehydrogenase (NADPH) (EC 1.1.1.3), encoded by k141_128_21. Rhea 15761, 15762; KEGG R01775; MetaNetX MNXR100734.
- L-Aspartate 4-semialdehyde + Pyruvate → 2,3-Dihydrodipicolinate + 2 H2O + H+ in the cytosol. Dihydrodipicolinate synthase, encoded by k141_1_496. Rhea 14845, 14846; MetaNetX MNXR125801.
- 2,3-Dihydrodipicolinate + H+ + NADPH → NADP+ + 2,3,4,5-Tetrahydrodipicolinate in the cytosol. Dihydrodipicolinate reductase (NADPH) (EC 1.3.1.26), encoded by k141_96_11. MetaNetX MNXR134418.
- H2O + Succinyl-CoA + 2,3,4,5-Tetrahydrodipicolinate → CoA + N-Succinyl-2-L-amino-6-oxoheptanedioate in the cytosol. Tetrahydrodipicolinate succinylase (EC 2.3.1.117), encoded by k141_106_7 or k141_88_48. Rhea 17325, 17326; KEGG R04365; MetaNetX MNXR104806.
- 2-Oxoglutarate + N-Succinyl-LL-2,6-diaminoheptanedioate ⇌ L-Glutamate + N-Succinyl-2-L-amino-6-oxoheptanedioate in the cytosol. Succinyldiaminopimelate transaminase (EC 2.6.1.17), encoded by k141_103_42 or k141_128_92 or k141_140_42 or k141_140_43 or k141_145_97 or k141_282_20 or k141_283_52 or k141_88_85. Rhea 11960, 11961; KEGG R04475; MetaNetX MNXR104301.
- H2O + L-Threonine O-3-phosphate → Phosphate + L-Threonine in the periplasm. Phospho-L-threonine phosphatase (periplasmic) (EC 3.1.3), encoded by k141_221_87. Rhea 30579, 30580; MetaNetX MNXR103332.
- H2O + N-Succinyl-LL-2,6-diaminoheptanedioate → LL-2,6-Diaminoheptanedioate + Succinate in the cytosol. Succinyl-diaminopimelate desuccinylase (EC 3.5.1.18), encoded by k141_1_262. Rhea 22608, 22609; KEGG R02734; MetaNetX MNXR104300.
- LL-2,6-Diaminoheptanedioate ⇌ Meso-2,6-Diaminoheptanedioate in the cytosol. Diaminopimelate epimerase (EC 5.1.1.7), encoded by k141_128_93. Rhea 15393, 15394; KEGG R02735; MetaNetX MNXR97143.
- Meso-2,6-Diaminoheptanedioate + H+ → CO2 + L-Lysine in the cytosol. Diaminopimelate decarboxylase (EC 4.1.1.20), encoded by k141_141_46 or k141_98_158. Rhea 15101, 15102; KEGG R00451; MetaNetX MNXR97141.
- H+ + L-Lysine → 1,5-Diaminopentane + CO2 in the cytosol. Lysine decarboxylase (EC 4.1.1.18), encoded by k141_110_198. Rhea 22352, 22353; KEGG R00462; MetaNetX MNXR101256.
- L-Allo-threonine → Acetaldehyde + Glycine in the cytosol. L-allo-Threonine Aldolase, encoded by k141_193_83 or k141_283_76.
- H2O + O-Phospho-L-homoserine → Phosphate + L-Threonine in the cytosol. Threonine synthase (EC 4.2.3.1), encoded by k141_128_19. Rhea 10840, 10841; KEGG R01466; MetaNetX MNXR104846.
- L-Threonine → Acetaldehyde + Glycine in the cytosol. Threonine aldolase (EC 4.1.2.48, 4.1.2.5), encoded by k141_193_83 or k141_283_76. Rhea 19625, 19626; KEGG R00751; MetaNetX MNXR104833.

Genes: k141_221_40, k141_128_21, k141_141_47, k141_98_11, k141_67_11, k141_141_46, k141_98_158, k141_128_93, k141_96_11, k141_1_496, k141_110_198, k141_221_87, k141_1_262, k141_103_42, k141_128_92, k141_140_42, k141_140_43, k141_145_97, k141_282_20, k141_283_52, k141_88_85, k141_106_7, k141_88_48, k141_193_83, k141_283_76, k141_128_19